Glycolysis / Gluconeogenesis in Corynebacterium resistens (strain DSM 45100 / JCM 12819 / GTC 2026)
Subsystem of Path2Models BMID000000140342, a genome-scale metabolic model of Corynebacterium resistens (strain DSM 45100 / JCM 12819 / GTC 2026). It holds 40 reactions and 48 genes.
The model assigns no subsystems; reactions are grouped by the KEGG pathway of their KEGG reaction, so a group may be only a fragment of its pathway. Arrows are two-way because the pipeline did not curate directions.

reaction | equation | compartment | EC | gene rule | PMID
MNXR2184_i: D-fructose-1,6-bisphosphate D-glyceraldehyde-3-phosphate-lyase (glycerone-phosphate-forming) | D-fructofuranose 1,6-bisphosphate(4-) <-> D-glyceraldehyde 3-phosphate + glycerone phosphate | intracellular | 4.1.2.13 | CRES_0286 or MetaCyc_GIVW_298_MONOMER | -
MNXR2549_i: D-glyceraldehyde-3-phosphate:NAD+ oxidoreductase (phosphorylating) | H(+) + NADH(2-) + 3-phosphonato-D-glyceroyl phosphate(4-) <-> D-glyceraldehyde 3-phosphate + NAD(+) + phosphate | intracellular | 1.2.1.12, 1.2.1.13, 1.2.1.59 | CRES_0980 or CRES_1082 or MetaCyc_GIVW_1004_MONOMER or MetaCyc_GIVW_1108_MONOMER | -
MNXR5115_i: D-glyceraldehyde-3-phosphate aldose-ketose-isomerase | glycerone phosphate <-> D-glyceraldehyde 3-phosphate | intracellular | 5.3.1.1 | CRES_1080 or MetaCyc_GIVW_1106_MONOMER | -
MNXR2550_i: D-glyceraldehyde-3-phosphate:NADP+ oxidoreductase (phosphorylating) | H(+) + 3-phosphonato-D-glyceroyl phosphate(4-) + NADPH <-> NADP(+) + D-glyceraldehyde 3-phosphate + phosphate | intracellular | 1.2.1.13, 1.2.1.59 | CRES_0980 or CRES_1082 | -
MNXR649_i: Ethanol:NADP+ oxidoreductase | H(+) + NADPH + acetaldehyde <-> ethanol + NADP(+) | intracellular | 1.1.1.1, 1.1.1.184, 1.1.1.191, 1.1.1.2, 1.1.1.21, 1.1.1.215, 1.1.1.263, 1.1.1.265, 1.1.1.283, 1.1.1.71, 1.1.1.72, 1.1.1.79, 1.1.1.91 | CRES_1157 or MetaCyc_GIVW_2174_MONOMER | -
MNXR648_i: ethanol:NAD+ oxidoreductase | H(+) + NADH(2-) + acetaldehyde <-> ethanol + NAD(+) | intracellular | 1.1.1.1, 1.1.1.6, 1.1.1.71, 1.1.1.78 | CRES_1157 | -
MNXR59803_i: ethanol:cytochrome c oxidoreductase | 2 H(+) + 2 ferrocytochrome c + acetaldehyde <-> 2 ferricytochrome c + ethanol | intracellular | 1.1.2.8 | CRES_1157 | -
MNXR61040_i: ethanol:cytochrome c oxidoreductase | 2 H(+) + 2 a reduced cytochrome cL + acetaldehyde <-> ethanol + 2 Cytochrome cL | intracellular | 1.1.2.7 | CRES_1157 | -
MNXR3215_i: (S)-Lactate:NAD+ oxidoreductase | H(+) + NADH(2-) + pyruvate <-> (S)-lactate + NAD(+) | intracellular | 1.1.1.27 | CRES_0511 or MetaCyc_GIVW_529_MONOMER | -
MNXR60456_i: enzyme N6-(dihydrolipoyl)lysine:NAD+ oxidoreductase | H(+) + NADH(2-) + Enzyme N6-(lipoyl)lysine <-> dihydrolipoylprotein + NAD(+) | intracellular | 1.8.1.4 | CRES_1982 or CRES_0746 or CRES_0711 | -
MNXR15075_i: acetyl-CoA:enzyme N6-(dihydrolipoyl)lysine S-acetyltransferase | dihydrolipoylprotein + acetyl-CoA(4-) <-> CoA + [Dihydrolipoyllysine-residue acetyltransferase] S-acetyldihydrolipoyllysine | intracellular | 2.3.1.12 | CRES_0711 or CRES_1982 | -
MNXR59470_i: R03270 | H(+) + [Dihydrolipoyllysine-residue acetyltransferase] S-acetyldihydrolipoyllysine + Thiamine diphosphate <-> 2-Hydroxyethyl-ThPP + Enzyme N6-(lipoyl)lysine | intracellular | 1.2.4.1 | CRES_0711 or CRES_1982 | -
MNXR59103_i: pyruvate:thiamin diphosphate acetaldehydetransferase (decarboxylating) | H(+) + H(+) + pyruvate + Thiamine diphosphate <-> CO(2) + 2-Hydroxyethyl-ThPP | intracellular | 1.2.4.1, 2.2.1.6, 4.1.1.1 | CRES_0711 or CRES_1371 or CRES_1372 or CRES_1982 or MetaCyc_GIVW_731_MONOMER | -
MNXR55831_i: GTP:oxaloacetate carboxy-lyase (adding GTP;phosphoenolpyruvate-forming) | H(+) + oxaloacetate + GTP <-> CO(2) + GDP(2-) + phosphoenolpyruvate | intracellular | 4.1.1.32 | CRES_0553 or MetaCyc_GIVW_570_MONOMER | -
MNXR57656_i: ITP:oxaloacetate carboxy-lyase (adding ITP; phosphoenolpyruvate-forming) | H(+) + CO(2) + phosphoenolpyruvate + IDP <-> ITP(3-) + oxaloacetate | intracellular | 4.1.1.32, 4.1.1.49 | CRES_0553 | -
MNXR4383_i: ATP:oxaloacetate carboxy-lyase (transphosphorylating;phosphoenolpyruvate-forming) | CO(2) + ADP + phosphoenolpyruvate <-> ATP + oxaloacetate | intracellular | 4.1.1.49 | CRES_0553 | -
MNXR56605_i: pyruvate:ferredoxin 2-oxidoreductase (CoA-acetylating) | H(+) + CO(2) + reduced ferredoxin + acetyl-CoA(4-) <-> CoA + oxidized ferredoxin + pyruvate | intracellular | 1.2.7.-, 1.2.7.1 | CRES_0711 or CRES_1982 | -
MNXR4545_i: ATP:pyruvate 2-O-phosphotransferase | pyruvate + ATP <-> H(+) + ADP + phosphoenolpyruvate | intracellular | 2.7.1.40 | CRES_0844 or CRES_0634 or MetaCyc_GIVW_864_MONOMER | -
MNXR1898_i: 2-phospho-D-glycerate hydro-lyase (phosphoenolpyruvate-forming) | H2O + phosphoenolpyruvate <-> 2-phospho-D-glycerate | intracellular | 4.2.1.11 | CRES_1617 or MetaCyc_GIVW_1652_MONOMER | -
MNXR4195_i: 2-Phospho-D-glycerate 2,3-phosphomutase | 3-phospho-D-glycerate <-> 2-phospho-D-glycerate | intracellular | 5.4.2.1, 5.4.2.4 | CRES_0519 or CRES_0649 or CRES_0718 or CRES_1959 or MetaCyc_GIVW_1984_MONOMER or MetaCyc_GIVW_668_MONOMER or MetaCyc_GIVW_2000_MONOMER | -
MNXR657_i: Acetaldehyde:NAD+ oxidoreductase | H2O + acetaldehyde + NAD(+) <-> 2 H(+) + NADH(2-) + acetate | intracellular | 1.17.1.4, 1.2.1.18, 1.2.1.19, 1.2.1.21, 1.2.1.22, 1.2.1.24, 1.2.1.28, 1.2.1.3, 1.2.1.31, 1.2.1.32, 1.2.1.36, 1.2.1.39, 1.2.1.41, 1.2.1.46, 1.2.1.47, 1.2.1.48, 1.2.1.5, 1.2.1.69, 1.2.1.8, 1.5.1.12 | MetaCyc_GIVW_33_MONOMER or MetaCyc_GIVW_1800_MONOMER | -
MNXR39694_i: ATP:D-fructose-6-phosphate 1-phosphotransferase | H(+) + D-fructofuranose 1,6-bisphosphate(4-) + ADP <-> ATP + beta-D-fructofuranose 6-phosphate(2-) | intracellular | 2.7.1.11 | CRES_1382 or CRES_1589 or MetaCyc_GIVW_1417_MONOMER | -
MNXR39683_i: D-Fructose-1,6-bisphosphate 1-phosphohydrolase | H2O + D-fructofuranose 1,6-bisphosphate(4-) <-> beta-D-fructofuranose 6-phosphate(2-) + phosphate | intracellular | 3.1.3.11 | CRES_1589 or CRES_1382 or MetaCyc_GIVW_1623_MONOMER | -
MNXR35757_i: alpha-D-Glucose 6-phosphate ketol-isomerase | beta-D-fructofuranose 6-phosphate(2-) <-> alpha-D-glucose 6-phosphate(2-) | intracellular | 5.3.1.9 | CRES_0367 or MetaCyc_GIVW_380_MONOMER | -
MNXR15133_i: Protein-N(pai)-phosphohistidine:sugar N(pai)-phosphotransferase | 2 H(+) + alpha-D-glucose 6-phosphate(2-) + Protein histidine <-> D-glucopyranose + Protein N(pi)-phospho-L-histidine | intracellular | 2.7.1.69 | CRES_0298 | -
MNXR15929_i: Protein-N(pai)-phosphohistidine:sugar N(pai)-phosphotransferase | 2 H(+) + arbutin 6-phosphate + Protein histidine <-> hydroquinone O-beta-D-glucopyranoside + Protein N(pi)-phospho-L-histidine | intracellular | 2.7.1.69 | CRES_0298 | -
MNXR59641_i: Protein-N(pai)-phosphohistidine:sugar N(pai)-phosphotransferase | 2 H(+) + salicin-6-phosphate + Protein histidine <-> salicin + Protein N(pi)-phospho-L-histidine | intracellular | 2.7.1.69 | CRES_0298 | -
MNXR34277_i: alpha-D-Glucose 1-phosphate 1,6-phosphomutase | alpha-D-glucose 6-phosphate(2-) <-> alpha-D-glucose 1-phosphate(2-) | intracellular | 5.4.2.10, 5.4.2.2, 5.4.2.5, 5.4.2.6, 5.4.2.8 | CRES_0394 or MetaCyc_GIVW_407_MONOMER | -
MNXR6501_i: alpha-D-Glucose 6-phosphate ketol-isomerase | alpha-D-glucose 6-phosphate(2-) <-> beta-D-glucose 6-phosphate(2-) | intracellular | 5.1.3.15, 5.3.1.9 | CRES_0367 | -
MNXR31472_i: D-glucose-6-phosphate aldose-ketose-isomerase | beta-D-fructofuranose 6-phosphate(2-) <-> beta-D-glucose 6-phosphate(2-) | intracellular | 5.3.1.9 | CRES_0367 or MetaCyc_GIVW_380_MONOMER | -
MNXR5673_i: ATP:beta-D-glucose 6-phosphotransferase | H(+) + beta-D-glucose 6-phosphate(2-) + ADP <-> beta-D-glucose + ATP | intracellular | 2.7.1.1, 2.7.1.2 | CRES_0770 or CRES_1177 or MetaCyc_GIVW_790_MONOMER | -
MNXR14975_i: Polyphosphate:D-glucose 6-phosphotransferase | beta-D-glucose + an oligophosphate <-> an oligophosphate + beta-D-glucose 6-phosphate(2-) | intracellular | 2.7.1.63 | CRES_1177 or CRES_0770 | -
MNXR14977_i: Polyphosphate:D-glucose 6-phosphotransferase | an oligophosphate + alpha-D-glucose <-> an oligophosphate + alpha-D-glucose 6-phosphate(2-) | intracellular | 2.7.1.63 | CRES_1177 or CRES_0770 | -
MNXR14890_i: ATP:alpha-D-glucose 6-phosphotransferase | H(+) + alpha-D-glucose 6-phosphate(2-) + ADP <-> ATP + alpha-D-glucose | intracellular | 2.7.1.1, 2.7.1.2 | CRES_0770 or CRES_1177 | -
MNXR14892_i: alpha-D-Glucose 6-phosphate phosphohydrolase | H2O + alpha-D-glucose 6-phosphate(2-) <-> phosphate + alpha-D-glucose | intracellular | 3.1.3.9 | CRES_0770 or CRES_1177 | -
MNXR18584_i: ADP:D-glucose 6-phosphotransferase | H(+) + AMP + alpha-D-glucose 6-phosphate(2-) <-> ADP + alpha-D-glucose | intracellular | 2.7.1.147 | CRES_0770 or CRES_1177 | -
MNXR6549_i: D-glucose 1-epimerase | beta-D-glucose <-> alpha-D-glucose | intracellular | 5.1.3.3 | - | -
MNXR18585_i: ADP:D-glucose 6-phosphotransferase | H(+) + AMP + beta-D-glucose 6-phosphate(2-) <-> beta-D-glucose + ADP | intracellular | 2.7.1.147 | CRES_0770 or CRES_1177 | -
MNXR39702_i: ADP:D-fructose-6-phosphate 1-phosphotransferase | H(+) + AMP + D-fructofuranose 1,6-bisphosphate(4-) <-> ADP + beta-D-fructofuranose 6-phosphate(2-) | intracellular | 2.7.1.146 | CRES_1382 or CRES_1589 | -
MNXR4189_i: ATP:3-phospho-D-glycerate 1-phosphotransferase | 3-phosphonato-D-glyceroyl phosphate(4-) + ADP <-> 3-phospho-D-glycerate + ATP | intracellular | 2.7.2.3 | CRES_1081 or MetaCyc_GIVW_1107_MONOMER | -

Genes: CRES_0286, MetaCyc_GIVW_298_MONOMER, CRES_1157, CRES_0711, CRES_1371, CRES_1372, CRES_1982, MetaCyc_GIVW_731_MONOMER, CRES_0511, MetaCyc_GIVW_529_MONOMER, CRES_0844, CRES_0634, MetaCyc_GIVW_864_MONOMER, CRES_1617, MetaCyc_GIVW_1652_MONOMER, CRES_0519, CRES_0649, CRES_0718, CRES_1959, MetaCyc_GIVW_1984_MONOMER, MetaCyc_GIVW_668_MONOMER, MetaCyc_GIVW_2000_MONOMER, CRES_0980, CRES_1082, MetaCyc_GIVW_1004_MONOMER, MetaCyc_GIVW_1108_MONOMER, CRES_1080, MetaCyc_GIVW_1106_MONOMER, CRES_1382, CRES_1589, MetaCyc_GIVW_1417_MONOMER, MetaCyc_GIVW_1623_MONOMER, CRES_0298, CRES_0367, MetaCyc_GIVW_380_MONOMER, CRES_0394, MetaCyc_GIVW_407_MONOMER, CRES_0770, CRES_1177, MetaCyc_GIVW_790_MONOMER, CRES_0746, CRES_1081, MetaCyc_GIVW_1107_MONOMER, CRES_0553, MetaCyc_GIVW_570_MONOMER, MetaCyc_GIVW_2174_MONOMER, MetaCyc_GIVW_33_MONOMER, MetaCyc_GIVW_1800_MONOMER